Model Exported from COBRA Toolbox (emilpaulitz/PCM): Nitrogen metabolism
Organism: Arabidopsis thaliana
8 reactions and 10 genes.

1. ATP:carbamate phosphotransferase, EC 6.3.5.5
   Adenosine 5-triphosphate + Carbamate <-> Adenosine 5-diphosphate + H+, proton + Carbamoyl phosphate  (chloroplast)
   Genes: lcl_NC_015443.3_prot_XP_004241264.3_2746

2. L-glutamate:ferredoxin oxidoreductase (transaminating), EC 1.4.7.1
   alpha-Ketoglutarate, 2-Oxoglutarate + Glutamine + 2 H+, proton + 2 Reduced ferredoxin -> 2 Glutamate + 2 Oxidized ferredoxin  (chloroplast)
   Genes: LOC101254281 or lcl_NC_015440.3_prot_XP_004234830.1_1203 or lcl_NC_015440.3_prot_XP_004234955.1_1558 or lcl_NC_015440.3_prot_XP_010318008.1_1559 or lcl_NC_015440.3_prot_XP_010318009.1_1560

3. L-glutamate:NADP+ oxidoreductase (deaminating), EC 1.4.1.13, 1.4.1.3, 1.4.1.4
   H2O, water + NADP+ + Glutamate <-> NADPH + Ammonia + alpha-Ketoglutarate, 2-Oxoglutarate + H+, proton  (chloroplast)
   Genes: P28998
   Note: Imported from aragem model, gpr from Uniprot

4. L-glutamate:NAD+ oxidoreductase (transaminating), EC 1.4.1.14
   NADH + alpha-Ketoglutarate, 2-Oxoglutarate + Glutamine + H+, proton -> NAD+ + 2 Glutamate  (chloroplast)
   Genes: lcl_NC_015440.3_prot_XP_004234955.1_1558 or lcl_NC_015440.3_prot_XP_010318008.1_1559 or lcl_NC_015440.3_prot_XP_010318009.1_1560

5. L-glutamate:NAD+ oxidoreductase (deaminating), EC 1.4.1.14, 1.4.1.2, 1.4.1.3
   H2O, water + NAD+ + Glutamate <-> NADH + Ammonia + alpha-Ketoglutarate, 2-Oxoglutarate + H+, proton  (chloroplast)
   Genes: GLT1
   Note: Imported from aragem model, gpr from Uniprot

6. L-glutamate:NADP+ oxidoreductase (transaminating), EC 1.4.1.13
   NADPH + alpha-Ketoglutarate, 2-Oxoglutarate + Glutamine + H+, proton -> NADP+ + 2 Glutamate  (chloroplast)
   Genes: lcl_NC_015440.3_prot_XP_004234955.1_1558 or lcl_NC_015440.3_prot_XP_010318008.1_1559 or lcl_NC_015440.3_prot_XP_010318009.1_1560

7. carbonate hydro-lyase (carbon-dioxide-forming), EC 4.2.1.1
   H+, proton + Bicarbonate <-> H2O, water + CO2, carbon dioxide  (chloroplast)
   Genes: ca2

8. carbon-dioxide:ammonia ligase (ADP-forming,carbamate-phosphorylating), EC 6.3.4.16
   H2O, water + 2 Adenosine 5-triphosphate + CO2, carbon dioxide + Ammonia -> 2 Adenosine 5-diphosphate + Orthophosphate + 3 H+, proton + Carbamoyl phosphate  (chloroplast)
   Genes: CARB
   Note: Imported from aragem model, gpr from Uniprot

Genes: LOC101254281, lcl_NC_015440.3_prot_XP_004234830.1_1203, lcl_NC_015440.3_prot_XP_004234955.1_1558, lcl_NC_015440.3_prot_XP_010318008.1_1559, lcl_NC_015440.3_prot_XP_010318009.1_1560, lcl_NC_015443.3_prot_XP_004241264.3_2746, ca2, CARB, P28998, GLT1